One subsystem of AGORA2 Escherichia coli KTE203, a genome-scale metabolic model of Escherichia coli KTE203, version 2.01: 38 reactions and 64 genes.

reaction | equation | compartment | EC | gene rule | PMID
6-phospho-beta-glucosidase | H2O + Salicin 6-phosphate => 2-(Hydroxymethyl)phenol + D-Glucose 6-phosphate | cytosol | 3.2.1.86 | WP_000643264.1 or WP_000012622.1 or A15G_RS08805 or A15G_RS19530 or WP_001344773.1 or A15G_RS02365 or WP_000078722.1 | -
alpha-D-Glucose 6-phosphate ketol-isomerase | D-Glucose 6-phosphate <=> beta-D-glucose 6-phosphate | cytosol | 5.3.1.9 | A15G_RS17935 or WP_000790009.1 | -
beta-D-Glucose 6-phosphate ketol-isomerase | beta-D-glucose 6-phosphate <=> D-Fructose 6-phosphate | cytosol | 5.3.1.9 | WP_000790009.1 or A15G_RS17935 | -
Phosphofructokinase | ATP + D-Fructose 6-phosphate => ADP + D-Fructose 1,6-bisphosphate + H+ | cytosol | 2.7.1.11 | 1181749.3.3004_23.peg or 1181749.3.737_22.peg | -
Fructose-Bisphosphate Aldolase | D-Fructose 1,6-bisphosphate <=> Dihydroxyacetone phosphate + Glyceraldehyde 3-phosphate | cytosol | 4.1.2.13 | 1181749.3.3377_4.peg or 1181749.3.4189_5.peg | -
Triose-Phosphate Isomerase | Dihydroxyacetone phosphate <=> Glyceraldehyde 3-phosphate | cytosol | 5.3.1.1 | 1181749.3.740_45.peg | -
Glyceraldehyde-3-Phosphate Dehydrogenase | Glyceraldehyde 3-phosphate + NAD+ + phosphate <=> 3-Phospho-D-glyceroyl phosphate + H+ + NADH | cytosol | 1.2.1.12, 1.2.1.59 | 1181749.3.2681_11.peg | -
Acylphosphatase | 3-Phospho-D-glyceroyl phosphate + H2O => 3-Phospho-D-glycerate + H+ + phosphate | cytosol | 3.6.1.7 | A15G_RS11600 | -
Phosphoglycerate Kinase | 3-Phospho-D-glycerate + ATP <=> 3-Phospho-D-glyceroyl phosphate + ADP | cytosol | 2.7.2.3 | 1181749.3.4190_30.peg | -
Diphosphoglyceromutase | 3-Phospho-D-glyceroyl phosphate <=> 2,3-bisphosphonato-D-glycerate(5-) + H+ | cytosol | 5.4.2.4 | A15G_RS06365 | -
Phosphoglycerate Mutase | D-Glycerate 2-phosphate <=> 3-Phospho-D-glycerate | cytosol | 5.4.2.1, 5.4.2.11, 5.4.2.12 | 1181749.3.1222_33.peg or 1181749.3.1965_33.peg | -
Fructose-Bisphosphatase | D-Fructose 1,6-bisphosphate + H2O => D-Fructose 6-phosphate + phosphate | cytosol | 3.1.3.11 | 1181749.3.1067_8.peg or 1181749.3.4199_10.peg or 1181749.3.746_10.peg | -
Glucose-6-Phosphate Isomerase | D-Glucose 6-phosphate <=> D-Fructose 6-phosphate | cytosol | 5.3.1.9 | 1181749.3.847_27.peg | -
phosphoglucomutase | beta D-Glucose 1-phosphate <=> beta-D-glucose 6-phosphate | cytosol | 5.4.2.2 | (A15G_RS09835 or WP_000775787.1) or (A15G_RS09835 or WP_000775787.1) | -
Phosphoglucomutase | D-Glucose 1-phosphate <=> D-Glucose 6-phosphate | cytosol | 5.4.2.2, 5.4.2.5, 5.4.2.8 | (A15G_RS12960 or WP_000974363.1) or (A15G_RS09835 or WP_000775787.1) | -
Salicin 6 phosphate glucohydrolase | H2O + Salicin 6-phosphate => 2-(Hydroxymethyl)phenol + beta-D-glucose 6-phosphate | cytosol | 3.2.1.86 | (WP_000643264.1 or WP_000012622.1 or A15G_RS08805 or WP_001344773.1 or A15G_RS02365 or A15G_RS19530 or WP_000078722.1) or (A15G_RS02365 or WP_001344773.1 or A15G_RS19530 or WP_000012622.1 or WP_000643264.1 or A15G_RS08805 or WP_000078722.1) | -
Arbutin 6-phosphate glucohydrolase | Arbutin 6-phosphate + H2O => D-Glucose 6-phosphate + Hydroquinone | cytosol | 3.2.1.86 | WP_000643264.1 or WP_000012622.1 or A15G_RS08805 or WP_001344773.1 or A15G_RS19530 or A15G_RS02365 or WP_000078722.1 | -
Arbutin 6-phosphate glucohydrolase | Arbutin 6-phosphate + H2O => beta-D-glucose 6-phosphate + Hydroquinone | cytosol | 3.2.1.86 | (WP_000643264.1 or WP_000012622.1 or A15G_RS08805 or WP_001344773.1 or A15G_RS19530 or A15G_RS02365 or WP_000078722.1) or (A15G_RS02365 or WP_001344773.1 or A15G_RS19530 or A15G_RS08805 or WP_000012622.1 or WP_000643264.1 or WP_000078722.1) | -
alpha-D-Hexose 1-phosphate 1,6-phosphomutase | alpha-D-Hexose 1-phosphate <=> alpha-D-Hexose 6-phosphate | cytosol | - | A15G_RS09835 or WP_000775787.1 | -
alcohol dehydrogenase (ethanol) | Ethanol + NAD+ <=> Acetaldehyde + H+ + NADH | cytosol | 1.1.1.1, 1.1.1.71 | (WP_001345756.1 or A15G_RS16750 or A15G_RS14690 or A15G_RS20180 or A15G_RS10205 or WP_001389176.1) or (A15G_RS14690 or A15G_RS16750 or WP_001345756.1 or WP_001389176.1 or A15G_RS10205 or A15G_RS20180) | -
Aldehyde Dehydrogenase (Acetaldehyde, NAD) | Acetaldehyde + H2O + NAD+ => Acetate + 2 H+ + NADH | cytosol | 1.2.1.3, 1.2.1.5 | WP_001075711.1 or WP_000153502.1 or WP_000183978.1 or WP_000115947.1 | -
Acetyl Coenzyme A Synthetase | Acetate + ATP + CoA => Acetyl-CoA + AMP + Diphosphate | cytosol | 6.2.1.1 | WP_000078239.1 or A15G_RS17705 | -
pyruvate dehydrogenase (dihydrolipoamide) reversible | S-Acetyldihydrolipoamide + CoA <=> Acetyl-CoA + dihydrolipoamide | cytosol | 2.3.1.12 | A15G_RS15645 | -
pyruvate dehydrogenase (dihydrolipoamide dehydrogenase) | dihydrolipoamide + NAD+ => H+ + lipoamide + NADH | cytosol | 1.8.1.4 | A15G_RS15640 or A15G_RS15640 or A15G_RS14835 | -
aldehyde dehydrogenase D glyceraldehyde NAD | D-Glyceraldehyde + H2O + NAD+ => D-glycerate + 2 H+ + NADH | cytosol | - | WP_000115947.1 or WP_000183978.1 or WP_000153502.1 or WP_001075711.1 | -
6-phospho-beta-glucosidase | 6-Phospho-beta-D-glucosyl-(1,4)-D-glucose + H2O => D-Glucose 6-phosphate + D-glucose | cytosol | 3.2.1.86 | (A15G_RS19530 or WP_001344773.1 or A15G_RS02365 or WP_000643264.1 or WP_000012622.1 or A15G_RS08805 or WP_000078722.1) or (A15G_RS19530 or WP_001344773.1 or A15G_RS02365 or A15G_RS08805 or WP_000012622.1 or WP_000643264.1 or WP_000078722.1) | -
aldose 1-epimerase (glucose), reversible | beta D-glucose <=> D-glucose | cytosol | 5.1.3.3 | (WP_001167553.1 or A15G_RS12660) or A15G_RS12645 | -
Hexokinase (D-Glucose:ATP) | ATP + D-glucose => ADP + D-Glucose 6-phosphate + H+ | cytosol | 2.7.1.1, 2.7.1.2 | A15G_RS04755 or WP_000170348.1 | -
Enolase | D-Glycerate 2-phosphate <=> H2O + Phosphoenolpyruvate | cytosol | 4.2.1.11 | 1181749.3.4031_3.peg | -
Pyruvate Kinase | ADP + H+ + Phosphoenolpyruvate => ATP + Pyruvate | cytosol | 2.7.1.40 | 1181749.3.2956_36.peg or 1181749.3.3143_36.peg | -
L-Lactate Dehydrogenase | L-lactate + NAD+ <=> H+ + NADH + Pyruvate | cytosol | 1.1.1.27 | A15G_RS20095 or A15G_RS20095 | -
phosphoenolpyruvate synthase | ATP + H2O + Pyruvate => AMP + 2 H+ + Phosphoenolpyruvate + phosphate | cytosol | 2.7.9.2 | WP_000069364.1 or A15G_RS07960 | -
fructose-1-phosphate kinase | ATP + D-Fructose 1-phosphate => ADP + D-Fructose 1,6-bisphosphate + H+ | cytosol | 2.7.1.56 | ((WP_000091263.1 or A15G_RS05750) and unknown gene) or (WP_000053415.1 or A15G_RS12655) | -
Glucose-1-phosphatase, irreversible | D-Glucose 1-phosphate + H2O => D-glucose + phosphate | cytosol | - | A15G_RS11430 | -
glucose-1-phosphate adenylyltransferase | ATP + D-Glucose 1-phosphate + H+ => ADP alpha-D-glucoside(2-) + Diphosphate | cytosol | 2.7.7.27 | unknown gene and (WP_000253975.1 or A15G_RS20955) | -
ATPD-glucose 6-phosphotransferase | ATP + beta D-glucose => ADP + beta-D-glucose 6-phosphate + H+ | cytosol | 2.7.1.1 | A15G_RS04755 or WP_000170348.1 | -
3-Phospho-D-erythronate hydro-lyase | 3-Phospho-D-erythronate <=> H2O + Phosphoenol-4-deoxy-3-tetrulosonate | cytosol | - | A15G_RS05330 or WP_001255612.1 | -
Phosphofructokinase | ATP + D-Tagatose 6-phosphate => ADP + H+ + D-Tagatose 1,6-biphosphate | cytosol | 2.7.1.11 | (unknown gene and (WP_000091263.1 or A15G_RS05750)) or A15G_RS18510 or (A15G_RS12655 or WP_000053415.1) | -

Genes: WP_000643264.1, WP_000012622.1, A15G_RS08805, A15G_RS19530, WP_001344773.1, A15G_RS02365, WP_000078722.1, WP_000078239.1, A15G_RS17705, A15G_RS11600, A15G_RS09835, WP_000775787.1, WP_001345756.1, A15G_RS16750, A15G_RS14690, A15G_RS20180, A15G_RS10205, WP_001389176.1, WP_001075711.1, WP_000153502.1, WP_000183978.1, WP_000115947.1, A15G_RS06365, 1181749.3.4031_3.peg, 1181749.3.3377_4.peg, 1181749.3.4189_5.peg, 1181749.3.1067_8.peg, 1181749.3.4199_10.peg, 1181749.3.746_10.peg, WP_000091263.1, A15G_RS05750, WP_000053415.1, A15G_RS12655, A15G_RS11430, A15G_RS17935, WP_000790009.1, WP_001167553.1, A15G_RS12660, A15G_RS12645, 1181749.3.2681_11.peg, WP_000253975.1, A15G_RS20955, A15G_RS04755, WP_000170348.1, A15G_RS20095, A15G_RS15645, A15G_RS15640, A15G_RS14835, A15G_RS05330, WP_001255612.1, 1181749.3.3004_23.peg, 1181749.3.737_22.peg, A15G_RS18510, 1181749.3.847_27.peg, 1181749.3.4190_30.peg, 1181749.3.1222_33.peg, 1181749.3.1965_33.peg, A15G_RS12960, WP_000974363.1, WP_000069364.1, A15G_RS07960, 1181749.3.2956_36.peg, 1181749.3.3143_36.peg, 1181749.3.740_45.peg

Subsystem: Glycolysis/gluconeogenesis